bin_207 (David-Lee86/min-com-choc): genome-scale metabolic model of an organism or community that the file does not name
File bin_207.sbml in the GitHub repository David-Lee86/min-com-choc.

The model has 1599 reactions, 1778 metabolites and 863 genes. Metabolites by compartment: cytosol 1723, extracellular 55.

Subsystems (reactions, genes):
- Reactions with no subsystem: 764, 503
- oleate beta-oxidation: 35, 1
- PWY-8279: 29, 6
- tRNA charging: 21, 26
- hopanoid biosynthesis (bacteria): 14, 6
- cob(II)yrinate a,c-diamide biosynthesis II (late cobalt incorporation): 13, 2
- octanoyl-[acyl-carrier protein] biosynthesis (mitochondria, yeast): 12, 6
- peptidoglycan maturation (meso-diaminopimelate containing): 12, 5
- peptidoglycan recycling I: 12, 14
- glycolysis III (from glucose): 11, 13
- 8-amino-7-oxononanoate biosynthesis I: 11, 12
- tRNA-uridine 2-thiolation and selenation (bacteria): 11, 6
- L-histidine biosynthesis: 10, 10
- [2Fe-2S] iron-sulfur cluster biosynthesis: 10, 5
- tRNA processing: 10, 6
- methylerythritol phosphate pathway I: 9, 7
- L-arginine biosynthesis II (acetyl cycle): 9, 12
- L-lysine biosynthesis I: 9, 9
- flavin biosynthesis I (bacteria and plants): 9, 4
- N10-formyl-tetrahydrofolate biosynthesis: 9, 6
- partial TCA cycle (obligate autotrophs): 8, 5
- UDP-N-acetylmuramoyl-pentapeptide biosynthesis I (meso-diaminopimelate containing): 8, 9
- ubiquinol-8 biosynthesis (prokaryotic): 8, 3
- UTP and CTP dephosphorylation I: 7, 3
- pyridoxal 5'-phosphate biosynthesis I: 7, 5
- thiazole component of thiamine diphosphate biosynthesis II: 7, 2
- L-isoleucine biosynthesis I (from threonine): 7, 5
- Entner-Doudoroff pathway I: 7, 7
- pyrroloquinoline quinone biosynthesis: 7, 1
- S-methyl-5-thio-alpha-D-ribose 1-phosphate degradation I: 7, 3
- lipid IVA biosynthesis (generic): 6, 6
- UMP biosynthesis I: 6, 11
- tetrapyrrole biosynthesis I (from glutamate): 6, 5
- pyridoxal 5'-phosphate salvage I: 6, 2
- L-tryptophan biosynthesis: 6, 8
- molybdopterin biosynthesis: 6, 10
- purine deoxyribonucleosides salvage: 6, 2
- lipid IVA biosynthesis: 6, 6
- ppGpp biosynthesis: 6, 3
- (Kdo)2-lipid A biosynthesis (P. gingivalis): 6, 1
- thiazole component of thiamine diphosphate biosynthesis I: 6, 6
- stearate biosynthesis IV: 6, 4
- L-leucine biosynthesis: 6, 2
- inosine-5'-phosphate biosynthesis I: 6, 6
- (Kdo)2-lipid A biosynthesis (P. putida): 5, 1
- NAD salvage pathway II (PNC IV cycle): 5, 3
- pentose phosphate pathway (non-oxidative branch): 5, 6
- chorismate biosynthesis from 3-dehydroquinate: 5, 8
- adenosylcobalamin salvage from cobalamin: 5, 0
- fatty acid elongation -- saturated: 5, 7
- glucose and glucose-1-phosphate degradation: 5, 9
- glucose degradation (oxidative): 5, 8
- pyrimidine deoxyribonucleosides salvage: 5, 2
- D-galactose degradation I (Leloir pathway): 5, 3
- 8-amino-7-oxononanoate biosynthesis IV: 5, 8
- CMP-3-deoxy-D-manno-octulosonate biosynthesis: 5, 3
- dTDP-L-rhamnose biosynthesis: 5, 5
- ADP-L-glycero-beta-D-manno-heptose biosynthesis: 5, 4
- phospholipases: 5, 3
- neurosporene biosynthesis: 5, 0
- 5-aminoimidazole ribonucleotide biosynthesis I: 5, 7
- selenate reduction: 5, 2
- protein S-nitrosylation and denitrosylation: 5, 1
- folate polyglutamylation: 5, 3
- fructan biosynthesis: 5, 1
- L-ornithine biosynthesis I: 5, 5
- L-histidine degradation II: 5, 7
- 6-hydroxymethyl-dihydropterin diphosphate biosynthesis I: 5, 2
- adenosylcobinamide-GDP salvage from cobinamide I: 5, 0
- UDP-N-acetyl-D-glucosamine biosynthesis I: 5, 4
- L-proline biosynthesis I: 4, 3
- pyrimidine deoxyribonucleotide phosphorylation: 4, 4
- L-tyrosine biosynthesis III: 4, 2
- biotin-carboxyl carrier protein assembly: 4, 5
- phosphopantothenate biosynthesis I: 4, 2
- 8-oxo-(d)GTP detoxification I: 4, 2
- reactive oxygen species degradation: 4, 4
- L-threonate degradation: 4, 1
- sucrose degradation III (sucrose invertase): 4, 5
- L-valine biosynthesis: 4, 5
- queuosine biosynthesis: 4, 1
- heme b biosynthesis I (aerobic): 4, 4
- L-asparagine biosynthesis III (tRNA-dependent): 4, 1
- glutaminyl-tRNAgln biosynthesis via transamidation: 4, 1
- glycogen biosynthesis I (from ADP-D-Glucose): 4, 4
- 5'-deoxyadenosine degradation II: 4, 3
- coenzyme A biosynthesis I (prokaryotic): 4, 5
- L-arginine biosynthesis I (via L-ornithine): 4, 8
- guanosine ribonucleotides de novo biosynthesis: 4, 3
- inosine 5'-phosphate degradation: 4, 10
- guanosine nucleotides degradation II: 4, 12
- creatinine degradation I: 4, 1
- tetrapyrrole biosynthesis II (from glycine): 4, 5
- siroheme biosynthesis: 4, 1
- dipyrromethane cofactor biosynthesis: 4, 0
- CDP-diacylglycerol biosynthesis I: 4, 7
- CDP-diacylglycerol biosynthesis II: 4, 7
- 2-keto-L-gulonate biosynthesis: 4, 2
- gondoate biosynthesis (anaerobic): 4, 7
- D-fructuronate degradation: 4, 3
- formaldehyde oxidation VII (THF pathway): 4, 2
- GDP-mannose biosynthesis: 4, 5
- preQ0 biosynthesis: 4, 4
- biotin biosynthesis from 8-amino-7-oxononanoate I: 4, 4
- L-tyrosine biosynthesis I: 3, 6
- L-phenylalanine biosynthesis I: 3, 6
- methylglyoxal degradation I: 3, 5
- L-aspartate degradation III (anaerobic): 3, 2
- L-aspartate degradation II (aerobic): 3, 2
- ammonia assimilation cycle III: 3, 2
- glycerol degradation I: 3, 3
- glycine cleavage: 3, 5
- pyruvate fermentation to (S)-acetoin: 3, 5
- pyruvate fermentation to (R)-acetoin I: 3, 3
- L-serine biosynthesis I: 3, 2
- indole-3-acetate biosynthesis VI (bacteria): 3, 5
- L-methionine degradation I (to L-homocysteine): 3, 2
- S-adenosyl-L-methionine cycle II: 3, 3
- 2-oxoglutarate decarboxylation to succinyl-CoA: 3, 4
- L-phenylalanine degradation II (anaerobic): 3, 4
- UTP and CTP de novo biosynthesis: 3, 5
- ethanol degradation II: 3, 8
- quinate degradation I: 3, 3
- allantoin degradation to ureidoglycolate II (ammonia producing): 3, 1
- peptidoglycan biosynthesis I (meso-diaminopimelate containing): 3, 3
- L-idonate degradation: 3, 6
- cardiolipin biosynthesis III: 3, 1
- cardiolipin biosynthesis I: 3, 1
- bis(guanylyl molybdopterin) cofactor sulfurylation: 3, 5
- assimilatory sulfate reduction III: 3, 4
- L-homoserine biosynthesis: 3, 3
- formaldehyde oxidation II (glutathione-dependent): 3, 2
- urea degradation I: 3, 4
- fatty acid biosynthesis initiation I: 3, 4
- pyruvate decarboxylation to acetyl CoA: 3, 6
- glutathione-peroxide redox reactions: 3, 2
- phosphatidylcholine biosynthesis V: 3, 1
- L-arginine degradation I (arginase pathway): 3, 2
- adenine salvage: 3, 2
- adenosine ribonucleotides de novo biosynthesis: 3, 2
- molybdenum cofactor biosynthesis: 3, 1
- benzoyl-CoA biosynthesis: 3, 1
- L-valine degradation II: 3, 3
- L-citrulline degradation: 3, 1
- L-proline degradation I: 3, 1
- pentose phosphate pathway (oxidative branch) I: 3, 3
- L-serine degradation: 3, 0
- inulin degradation: 3, 1
- menaquinol-7 biosynthesis: 2, 1
- trehalose biosynthesis I: 2, 2
- adenosine deoxyribonucleotides de novo biosynthesis: 2, 4
- guanosine deoxyribonucleotides de novo biosynthesis I: 2, 4
- thiamine diphosphate biosynthesis II (Bacillus): 2, 3
- spermidine biosynthesis I: 2, 2
- di-trans,poly-cis-undecaprenyl phosphate biosynthesis: 2, 2
- Kdo transfer to lipid IVA (generic): 2, 1
- cytidylyl molybdenum cofactor sulfurylation: 2, 5
- pyruvate fermentation to ethanol II: 2, 3
- lipoate biosynthesis and incorporation I: 2, 3
- (Kdo)2-lipid A biosynthesis (generic): 2, 1
- (Kdo)2-lipid A biosynthesis I: 2, 1
- L-glutamate degradation II: 2, 5
- glutathione biosynthesis: 2, 2
- N6-L-threonylcarbamoyladenosine37-modified tRNA biosynthesis: 2, 4
- shikimate degradation I: 2, 2
- L-cysteine degradation III: 2, 1
- tetrahydrofolate salvage from 5,10-methenyltetrahydrofolate: 2, 2
- polyphosphate metabolism: 2, 4
- CMP phosphorylation: 2, 2
- glycerol-3-phosphate to cytochrome bo oxidase electron transfer: 2, 4
- ethylene glycol degradation: 2, 1
- glycerophosphodiester degradation: 2, 3
- proline to cytochrome bo oxidase electron transfer: 2, 3
- D-lactate to cytochrome bo oxidase electron transfer: 2, 3
- NADH to cytochrome bo oxidase electron transfer I: 2, 5
- GDP-6-deoxy-D-talose biosynthesis: 2, 2
- GDP-D-rhamnose biosynthesis: 2, 3
- guanine and guanosine salvage II: 2, 1
- L-cysteine biosynthesis I: 2, 3
- xanthine and xanthosine salvage: 2, 1
- assimilatory sulfate reduction I: 2, 2
- sulfate activation for sulfonation: 2, 2
- N-acetylglucosamine degradation I: 2, 3
- L-alanine degradation I: 2, 3
- L-threonine biosynthesis: 2, 2
- putrescine biosynthesis III: 2, 2
- L-arginine degradation VII (arginase 3 pathway): 2, 2
- L-glutamate biosynthesis I: 2, 1
- thioredoxin pathway: 2, 2
- Entner-Doudoroff shunt: 2, 3
- myo-inositol biosynthesis: 2, 3
- D-mannose degradation I: 2, 2
- superoxide radicals degradation: 2, 3
- 3-dehydroquinate biosynthesis I: 2, 2
- bis(guanylyl molybdenum cofactor) biosynthesis: 2, 0
- S-methyl-5'-thioadenosine degradation I: 2, 2
- phosphatidylethanolamine biosynthesis I: 2, 2
- N-end rule pathway I (prokaryotic): 2, 2
- NADH to cytochrome bd oxidase electron transfer I: 2, 5
- adenine and adenosine salvage II: 2, 1
- glycine betaine biosynthesis I (Gram-negative bacteria): 2, 1
- choline degradation I: 2, 1
- thiamine diphosphate biosynthesis I (E. coli): 2, 3
- trans, trans-farnesyl diphosphate biosynthesis: 2, 1
- N-end rule pathway II (prokaryotic): 2, 1
- phosphate acquisition: 1, 1
- octaprenyl diphosphate biosynthesis: 1, 1
- L-alanine biosynthesis III: 1, 5
- L-aspartate degradation I: 1, 4
- L-aspartate biosynthesis: 1, 4
- 4-hydroxyphenylpyruvate biosynthesis: 1, 4
- ATP biosynthesis: 1, 6
- L-asparagine biosynthesis I: 1, 1
- PRPP biosynthesis: 1, 1
- taurine degradation IV: 1, 1
- UDP-alpha-D-glucuronate biosynthesis (from UDP-glucose): 1, 1
- S-methyl-5'-thioadenosine degradation II: 1, 1
- PWY-8072: 1, 3
- L-ornithine degradation I (L-proline biosynthesis): 1, 1
- L-glutamine degradation II: 1, 6
- glycine biosynthesis I: 1, 1
- formaldehyde oxidation IV (thiol-independent): 1, 1
- (S,S)-butanediol biosynthesis: 1, 3
- (S,S)-butanediol degradation: 1, 3
- PWY-8148: 1, 1
- PWY-8328: 1, 1
- acetate conversion to acetyl-CoA: 1, 1
- acyl carrier protein activation: 1, 1
- L-glutamine degradation I: 1, 1
- cytidylyl molybdenum cofactor biosynthesis: 1, 1
- urea degradation II: 1, 3
- bis(guanylyl tungstenpterin) cofactor biosynthesis: 1, 1
- guanylyl molybdenum cofactor biosynthesis: 1, 1
- 3-methylthiopropanoate biosynthesis: 1, 1
- cyclopropane fatty acid (CFA) biosynthesis: 1, 1
- (R,R)-butanediol degradation: 1, 1
- (R,R)-butanediol biosynthesis: 1, 1
- sulfide oxidation I (to sulfur globules): 1, 2
- D-gluconate degradation: 1, 4
- menaquinol-6 biosynthesis: 1, 1
- geranyl diphosphate biosynthesis: 1, 1
- menaquinol-9 biosynthesis: 1, 1
- pyrimidine nucleobases salvage I: 1, 1
- menaquinol-8 biosynthesis: 1, 1
- N-acetylglucosamine degradation II: 1, 1
- thiosulfate disproportionation IV (rhodanese): 1, 1
- pyrimidine nucleobases salvage II: 1, 1
- glycine biosynthesis IV: 1, 1
- UDP-alpha-D-galacturonate biosynthesis I (from UDP-D-glucuronate): 1, 2